A KEGG organism pathway
Organism: Enterobacter hormaechei subsp. hoffmannii ECR091 (Prokaryotes > Bacteria > Enterobacteria > Enterobacter)
The steps and any description are KEGG's general ones. This genome's genes are matched to them by orthology.

[Reactions]
  Trinitrotoluene => 4-Hydroxylamino-2,6-dinitrotoluene. Trinitrotoluene + 2 NADPH + 2 H+ <=> 4-Hydroxylamino-2,6-dinitrotoluene + 2 NADP+ + H2O (R08014, EC 1.-.-.-). Catalysed by nitroreductase / dihydropteridine reductase: ECR091_05520; N-ethylmaleimide reductase: ECR091_09345, ECR091_18415.
  Trinitrotoluene => 4-Hydroxylamino-2,6-dinitrotoluene. Trinitrotoluene + 2 NADH + 2 H+ <=> 4-Hydroxylamino-2,6-dinitrotoluene + 2 NAD+ + H2O (R08017, EC 1.-.-.-). Catalysed by nitroreductase / dihydropteridine reductase: ECR091_05520; N-ethylmaleimide reductase: ECR091_09345, ECR091_18415.
  Trinitrotoluene => 2-Hydroxylamino-4,6-dinitrotoluene. Trinitrotoluene + 2 NADH + 2 H+ <=> 2-Hydroxylamino-4,6-dinitrotoluene + 2 NAD+ + H2O (R08042, EC 1.-.-.-). Catalysed by nitroreductase / dihydropteridine reductase: ECR091_05520; N-ethylmaleimide reductase: ECR091_09345, ECR091_18415.

[Other genes on the map]
  ECR091_07090: nitroreductase

Name of this pathway: Nitrotoluene degradation - Enterobacter hormaechei subsp. hoffmannii ECR091
KEGG pathway eclc00633
Class: Metabolism > Xenobiotics biodegradation and metabolism
